C2R02 (sirno/niche_expansion_data): Amino Acid Metabolism
Organism: an organism or community that the file does not name
3 reactions and 3 genes.
The model file names no subsystems; reactions are grouped by the subsystem or pathway that their identifiers have in BiGG, VMH, KEGG or MetaCyc, so a group may be only a fragment of its pathway.

1. L-alanine dehydrogenase, EC 1.4.1.1
   L-Alanine + H2O + NAD+ → H+ + NADH + Ammonium + Pyruvate  (cytosol)
   Genes: SEED_fig_6666666_304726_peg_2595

2. Ornithine transacetylase, EC 2.3.1.35
   N2-Acetyl-L-ornithine + L-Glutamate ⇌ N-Acetyl-L-glutamate + Ornithine  (cytosol)
   Genes: SEED_fig_6666666_304726_peg_4917

3. Phosphoserine:homoserine phosphotransferase
   L-Homoserine + O-Phospho-L-serine → O-Phospho-L-homoserine + L-Serine  (cytosol)
   Genes: SEED_fig_6666666_304726_peg_679

Genes: SEED_fig_6666666_304726_peg_2595, SEED_fig_6666666_304726_peg_4917, SEED_fig_6666666_304726_peg_679